Biosynthesis of secondary metabolites - Methanosarcina sp. WH1 (part 2 of 2)
KEGG pathway mef01110
Organism: Methanosarcina sp. WH1 (Prokaryotes > Archaea > Methanobacteriota > Methanosarcina)
Derived from the reference map by orthology, which does not show that the pathway is active here.

Further reactions
  L-Aspartate <=> Oxaloacetate. L-Aspartate + 2-Oxoglutarate <=> Oxaloacetate + L-Glutamate (R00355, EC 2.6.1.1). Catalysed by aspartate aminotransferase: MSWH1_1178, MSWH1_2159.
  Glycerone phosphate <=> sn-Glycerol 1-phosphate. sn-Glycerol 1-phosphate + NAD+ <=> Glycerone phosphate + NADH + H+ (R05679, EC 1.1.1.261). Catalysed by glycerol-1-phosphate dehydrogenase [NAD(P)+]: MSWH1_2409.
  sn-Glycerol 1-phosphate <=> 3-(O-Geranylgeranyl)-sn-glycerol 1-phosphate. Geranylgeranyl diphosphate + sn-Glycerol 1-phosphate <=> Diphosphate + 3-(O-Geranylgeranyl)-sn-glycerol 1-phosphate (R04158, EC 2.5.1.41). Catalysed by phosphoglycerol geranylgeranyltransferase: MSWH1_2769.
  3-(O-Geranylgeranyl)-sn-glycerol 1-phosphate <=> 2,3-Bis-(O-geranylgeranyl)-sn-glycerol 1-phosphate. Geranylgeranyl diphosphate + 3-(O-Geranylgeranyl)-sn-glycerol 1-phosphate <=> Diphosphate + 2,3-Bis-(O-geranylgeranyl)-sn-glycerol 1-phosphate (R04520, EC 2.5.1.42). Catalysed by geranylgeranylglycerol-phosphate geranylgeranyltransferase: MSWH1_2322.
  2,3-Bis-(O-geranylgeranyl)-sn-glycerol 1-phosphate <=> CDP-2,3-bis-(O-geranylgeranyl)-sn-glycerol. CTP + 2,3-Bis-(O-geranylgeranyl)-sn-glycerol 1-phosphate <=> Diphosphate + CDP-2,3-bis-(O-geranylgeranyl)-sn-glycerol (R08966, EC 2.7.7.67). Catalysed by CDP-2,3-bis-(O-geranylgeranyl)-sn-glycerol synthase: MSWH1_1030.
  CDP-2,3-bis-(O-geranylgeranyl)-sn-glycerol <=> 2,3-Bis-(O-geranylgeranyl)-sn-glycero-1-phospho-L-serine. CDP-2,3-bis-(O-geranylgeranyl)-sn-glycerol + L-Serine <=> CMP + 2,3-Bis-(O-geranylgeranyl)-sn-glycero-1-phospho-L-serine (R10255, EC 2.7.8.38). Catalysed by archaetidylserine synthase: MSWH1_3106.
  2,3-Bis-(O-geranylgeranyl)-sn-glycerol 1-phosphate <=> 2,3-Bis-(O-phytanyl)-sn-glycerol 1-phosphate. 2,3-Bis-(O-phytanyl)-sn-glycerol 1-phosphate + 8 NAD+ <=> 2,3-Bis-(O-geranylgeranyl)-sn-glycerol 1-phosphate + 8 NADH + 8 H+ (R10325, EC 1.3.1.101). Catalysed by digeranylgeranylglycerophospholipid reductase: MSWH1_1330, MSWH1_1478, MSWH1_1898.
  2,3-Bis-(O-geranylgeranyl)-sn-glycerol 1-phosphate <=> 2,3-Bis-(O-phytanyl)-sn-glycerol 1-phosphate. 2,3-Bis-(O-phytanyl)-sn-glycerol 1-phosphate + 8 NADP+ <=> 2,3-Bis-(O-geranylgeranyl)-sn-glycerol 1-phosphate + 8 NADPH + 8 H+ (R10326, EC 1.3.1.101). Catalysed by digeranylgeranylglycerophospholipid reductase: MSWH1_1330, MSWH1_1478, MSWH1_1898.
  2,3-Bis-(O-geranylgeranyl)-sn-glycerol 1-phosphate <=> 2,3-Bis-(O-phytanyl)-sn-glycerol 1-phosphate. 2,3-Bis-(O-phytanyl)-sn-glycerol 1-phosphate + Acceptor <=> 2,3-Bis-(O-geranylgeranyl)-sn-glycerol 1-phosphate + Reduced acceptor (R10331, EC 1.3.7.11). Catalysed by digeranylgeranylglycerophospholipid reductase: MSWH1_1330, MSWH1_1478, MSWH1_1898.
  Glycerone phosphate <=> sn-Glycerol 1-phosphate. sn-Glycerol 1-phosphate + NADP+ <=> Glycerone phosphate + NADPH + H+ (R05680, EC 1.1.1.261). Catalysed by glycerol-1-phosphate dehydrogenase [NAD(P)+]: MSWH1_2409.
  Pyruvate <=> Phosphoenolpyruvate. ATP + Pyruvate + H2O <=> AMP + Phosphoenolpyruvate + Orthophosphate (R00199, EC 2.7.9.2). Catalysed by pyruvate, water dikinase: MSWH1_1711.
  Pyruvate <=> Phosphoenolpyruvate. ATP + Pyruvate <=> ADP + Phosphoenolpyruvate (R00200, EC 2.7.1.40). Catalysed by pyruvate kinase: MSWH1_0769.
  Pyruvate <=> Acetyl-CoA. 2 Reduced ferredoxin + Acetyl-CoA + CO2 + 2 H+ <=> 2 Oxidized ferredoxin + Pyruvate + CoA (R01196, EC 1.2.7.1, 1.2.7.11). Catalysed by pyruvate ferredoxin oxidoreductase alpha subunit: MSWH1_3171; pyruvate ferredoxin oxidoreductase beta subunit: MSWH1_3172; pyruvate ferredoxin oxidoreductase delta subunit: MSWH1_3170; pyruvate ferredoxin oxidoreductase gamma subunit: MSWH1_3169; 2-oxoglutarate/2-oxoacid ferredoxin oxidoreductase subunit alpha: MSWH1_0967; 2-oxoglutarate/2-oxoacid ferredoxin oxidoreductase subunit beta: MSWH1_0966.
  4-Coumarate <=> 4-Hydroxystyrene. 4-Coumarate <=> 4-Hydroxystyrene + CO2 (R02952, EC 4.1.1.102). Catalysed by flavin prenyltransferase: MSWH1_0461.
  Sinapyl alcohol <=> Syringyl lignin (R03919, EC 1.11.1.21). Catalysed by catalase-peroxidase: MSWH1_2313.
  L-Tyrosine <=> 3-(4-Hydroxyphenyl)pyruvate. L-Tyrosine + 2-Oxoglutarate <=> 3-(4-Hydroxyphenyl)pyruvate + L-Glutamate (R00734, EC 2.6.1.1, 2.6.1.9). Catalysed by aspartate aminotransferase: MSWH1_1178, MSWH1_2159; histidinol-phosphate aminotransferase: MSWH1_3104.
  L-Tyrosine <=> Tyramine. L-Tyrosine <=> Tyramine + CO2 (R00736, EC 4.1.1.25). Catalysed by tyrosine decarboxylase / aspartate 1-decarboxylase: MSWH1_3197.
  Coniferyl alcohol <=> Guaiacyl lignin (R02596, EC 1.11.1.21). Catalysed by catalase-peroxidase: MSWH1_2313.
  4-Coumaryl alcohol <=> p-Hydroxyphenyl lignin (R04007, EC 1.11.1.21). Catalysed by catalase-peroxidase: MSWH1_2313.
  Menaquinone <=> Menaquinol. Menaquinone + H+ + NADH <=> Menaquinol + NAD+ (R02964, EC 1.6.5.2). Catalysed by NAD(P)H dehydrogenase (quinone): MSWH1_0232; NAD(P)H dehydrogenase (quinone): MSWH1_2199.
  Phylloquinol <=> Phylloquinone. Phylloquinone + NADH + H+ <=> Phylloquinol + NAD+ (R03816, EC 1.6.5.2). Catalysed by NAD(P)H dehydrogenase (quinone): MSWH1_0232; NAD(P)H dehydrogenase (quinone): MSWH1_2199.
  (S)-2-Acetolactate <=> (R)-Acetoin. (S)-2-Acetolactate <=> (R)-Acetoin + CO2 (R02948, EC 4.1.1.5). Catalysed by acetolactate decarboxylase: MSWH1_0888.
  2-Oxoglutarate <=> (R)-2-Hydroxybutane-1,2,4-tricarboxylate. Acetyl-CoA + H2O + 2-Oxoglutarate <=> (R)-2-Hydroxybutane-1,2,4-tricarboxylate + CoA (R00271, EC 2.3.3.14). Catalysed by methanogen homocitrate synthase: MSWH1_1527.
  (R)-2-Hydroxybutane-1,2,4-tricarboxylate <=> (Z)-But-1-ene-1,2,4-tricarboxylate. (R)-2-Hydroxybutane-1,2,4-tricarboxylate <=> (Z)-But-1-ene-1,2,4-tricarboxylate + H2O (R03444, EC 4.2.1.114). Catalysed by methanogen homoaconitase large subunit: MSWH1_0957; methanogen homoaconitase small subunit: MSWH1_0826.
  2-Oxoglutarate <=> Succinyl-CoA. 2 Reduced ferredoxin + Succinyl-CoA + CO2 + 2 H+ <=> 2 Oxidized ferredoxin + 2-Oxoglutarate + CoA (R01197, EC 1.2.7.11, 1.2.7.3). Catalysed by 2-oxoglutarate/2-oxoacid ferredoxin oxidoreductase subunit alpha: MSWH1_0967; 2-oxoglutarate/2-oxoacid ferredoxin oxidoreductase subunit beta: MSWH1_0966.
  L-Glutamate <=> 2-Oxoglutarate. 2 L-Glutamate + NADP+ <=> L-Glutamine + 2-Oxoglutarate + NADPH + H+ (R00114, EC 1.4.1.13). Catalysed by glutamate synthase (NADPH) small chain: MSWH1_0813.
  L-Glutamate <=> L-Glutamyl 5-phosphate. ATP + L-Glutamate <=> ADP + L-Glutamyl 5-phosphate (R00239, EC 2.7.2.11). Catalysed by glutamate 5-kinase: MSWH1_0564.
  L-Glutamate <=> N-Acetyl-L-glutamate. Acetyl-CoA + L-Glutamate <=> CoA + N-Acetyl-L-glutamate (R00259, EC 2.3.1.1). Catalysed by amino-acid N-acetyltransferase: MSWH1_0166, MSWH1_2931; glutamate N-acetyltransferase / amino-acid N-acetyltransferase: MSWH1_2359.
  N-Acetyl-L-glutamate <=> N-Acetyl-L-glutamate 5-phosphate. ATP + N-Acetyl-L-glutamate <=> ADP + N-Acetyl-L-glutamate 5-phosphate (R02649, EC 2.7.2.8). Catalysed by acetylglutamate kinase: MSWH1_0123.
  Uroporphyrinogen I <=> Coproporphyrinogen I. Uroporphyrinogen I <=> Coproporphyrinogen I + 4 CO2 (R04972, EC 4.1.1.37). Catalysed by uroporphyrinogen decarboxylase: MSWH1_2564.
  Protoporphyrin <=> Magnesium protoporphyrin. ATP + Protoporphyrin + Magnesium cation + H2O <=> ADP + Orthophosphate + Magnesium protoporphyrin + 2 H+ (R03877, EC 6.6.1.1). Catalysed by magnesium chelatase subunit D: MSWH1_2542.
  3-Phospho-D-glycerate <=> 3-Phospho-D-glyceroyl phosphate. ATP + 3-Phospho-D-glycerate <=> ADP + 3-Phospho-D-glyceroyl phosphate (R01512, EC 2.7.2.3). Catalysed by phosphoglycerate kinase: MSWH1_2344.
  3-Phospho-D-glycerate <=> 3-Phosphonooxypyruvate. 3-Phospho-D-glycerate + NAD+ <=> 3-Phosphonooxypyruvate + NADH + H+ (R01513, EC 1.1.1.95). Catalysed by D-3-phosphoglycerate dehydrogenase / 2-oxoglutarate reductase: MSWH1_2725.
  L-Serine <=> O-Phospho-L-serine. O-Phospho-L-serine + H2O <=> L-Serine + Orthophosphate (R00582, EC 3.1.3.3). Catalysed by phosphoserine phosphatase: MSWH1_0495.
  O-Phospho-L-serine <=> 3-Phosphonooxypyruvate. O-Phospho-L-serine + 2-Oxoglutarate <=> 3-Phosphonooxypyruvate + L-Glutamate (R04173, EC 2.6.1.52). Catalysed by phosphoserine aminotransferase: MSWH1_1586.
  2-(2'-Methylthio)ethylmalic acid <=> 3-(2'-Methylthio)ethylmalic acid (R08620, EC 4.2.1.170). Catalysed by 3-isopropylmalate/(R)-2-methylmalate dehydratase large subunit: MSWH1_2153.
  2-Oxo-5-methylthiopentanoic acid <=> Homomethionine. 2-Oxo-5-methylthiopentanoic acid + L-Amino acid <=> Homomethionine + 2-Oxo acid (R08622, EC 2.6.1.-). Catalysed by branched-chain amino acid aminotransferase: MSWH1_2944.
  L-Homocysteine <=> L-Methionine. 5-Methyltetrahydropteroyltri-L-glutamate + L-Homocysteine <=> Tetrahydropteroyltri-L-glutamate + L-Methionine (R04405, EC 2.1.1.14). Catalysed by 5-methyltetrahydropteroyltriglutamate--homocysteine methyltransferase: MSWH1_1107, MSWH1_3159, MSWH1_3160.
  2-Phospho-D-glycerate <=> Phosphoenolpyruvate. 2-Phospho-D-glycerate <=> Phosphoenolpyruvate + H2O (R00658, EC 4.2.1.11). Catalysed by enolase 1/2/3: MSWH1_1151.
  2-Phospho-D-glycerate <=> 3-Phospho-D-glycerate (R01518, EC 5.4.2.11, 5.4.2.12). Catalysed by 2,3-bisphosphoglycerate-dependent phosphoglycerate mutase: MSWH1_2101; 2,3-bisphosphoglycerate-independent phosphoglycerate mutase: MSWH1_0383; 2,3-bisphosphoglycerate-independent phosphoglycerate mutase: MSWH1_3089.
  Ammonia <=> L-Glutamine. L-Glutamine + H2O <=> L-Glutamate + Ammonia (R00256, EC 3.5.1.2, 6.3.5.5). Catalysed by carbamoyl-phosphate synthase large subunit: MSWH1_1740, MSWH1_3003; carbamoyl-phosphate synthase small subunit: MSWH1_1741; phosphoribosylformylglycinamidine synthase subunit PurQ / glutaminase: MSWH1_1552.
  L-Proline <=> (S)-1-Pyrroline-5-carboxylate. L-Proline + NAD+ <=> (S)-1-Pyrroline-5-carboxylate + NADH + H+ (R01248, EC 1.5.1.2). Catalysed by pyrroline-5-carboxylate reductase: MSWH1_0565.
  L-Proline <=> (S)-1-Pyrroline-5-carboxylate. L-Proline + NADP+ <=> (S)-1-Pyrroline-5-carboxylate + NADPH + H+ (R01251, EC 1.5.1.2). Catalysed by pyrroline-5-carboxylate reductase: MSWH1_0565.
  ADP <=> ATP. ATP + H2O <=> ADP + Orthophosphate (R00086, EC 3.6.1.15). Catalysed by nucleoside-triphosphatase: MSWH1_1876.
  Phosphatidylserine <=> Phosphatidylethanolamine. Phosphatidylserine <=> Phosphatidylethanolamine + CO2 (R02055, EC 4.1.1.65). Catalysed by phosphatidylserine decarboxylase: MSWH1_1506, MSWH1_3107.
  ADP <=> ATP. ATP + NDP <=> ADP + Nucleoside triphosphate (R00331, EC 2.7.4.6). Catalysed by nucleoside-diphosphate kinase: MSWH1_1268.
  L-Glutamate 5-semialdehyde <=> L-Glutamyl 5-phosphate. L-Glutamate 5-semialdehyde + Orthophosphate + NADP+ <=> L-Glutamyl 5-phosphate + NADPH + H+ (R03313, EC 1.2.1.41). Catalysed by glutamate-5-semialdehyde dehydrogenase: MSWH1_0563.
  N-Acetyl-L-glutamate 5-semialdehyde <=> N-Acetyl-L-glutamate 5-phosphate. N-Acetyl-L-glutamate 5-semialdehyde + Orthophosphate + NADP+ <=> N-Acetyl-L-glutamate 5-phosphate + NADPH + H+ (R03443, EC 1.2.1.38). Catalysed by N-acetyl-gamma-glutamyl-phosphate reductase: MSWH1_2357.
  L-Ornithine <=> Putrescine. L-Ornithine <=> Putrescine + CO2 (R00670, EC 4.1.1.17). Catalysed by ornithine decarboxylase: MSWH1_1316.
  D-Fructose 1,6-bisphosphate <=> Glycerone phosphate + D-Glyceraldehyde 3-phosphate (R01068, EC 4.1.2.13). Catalysed by fructose-bisphosphate aldolase / 6-deoxy-5-ketofructose 1-phosphate synthase: MSWH1_0770; fructose-bisphosphate aldolase / 2-amino-3,7-dideoxy-D-threo-hept-6-ulosonate synthase: MSWH1_0053, MSWH1_0299.
  D-Glyceraldehyde 3-phosphate <=> Glycerone phosphate (R01015, EC 5.3.1.1). Catalysed by triosephosphate isomerase (TIM): MSWH1_0037.
  D-Glyceraldehyde 3-phosphate <=> 3-Phospho-D-glyceroyl phosphate. D-Glyceraldehyde 3-phosphate + Orthophosphate + NAD+ <=> 3-Phospho-D-glyceroyl phosphate + NADH + H+ (R01061, EC 1.2.1.59). Catalysed by glyceraldehyde-3-phosphate dehydrogenase (NAD(P)+) (phosphorylating): MSWH1_1524.
  D-Glyceraldehyde 3-phosphate <=> 3-Phospho-D-glyceroyl phosphate. D-Glyceraldehyde 3-phosphate + Orthophosphate + NADP+ <=> 3-Phospho-D-glyceroyl phosphate + NADPH + H+ (R01063, EC 1.2.1.59). Catalysed by glyceraldehyde-3-phosphate dehydrogenase (NAD(P)+) (phosphorylating): MSWH1_1524.
  D-Ribose 5-phosphate <=> 5-Phospho-alpha-D-ribose 1-diphosphate. ATP + D-Ribose 5-phosphate <=> AMP + 5-Phospho-alpha-D-ribose 1-diphosphate (R01049, EC 2.7.6.1). Catalysed by ribose-phosphate pyrophosphokinase: MSWH1_2220.
  D-Ribose 5-phosphate <=> D-Ribulose 5-phosphate (R01056, EC 5.3.1.6). Catalysed by ribose 5-phosphate isomerase A: MSWH1_2012.
  D-Fructose 6-phosphate <=> D-Fructose 1,6-bisphosphate. D-Fructose 1,6-bisphosphate + H2O <=> D-Fructose 6-phosphate + Orthophosphate (R00762, EC 3.1.3.11). Catalysed by fructose-1,6-bisphosphatase II: MSWH1_2232.
  D-Fructose 1,6-bisphosphate <=> 6-Deoxy-5-ketofructose 1-phosphate. Methylglyoxal + D-Fructose 1,6-bisphosphate <=> D-Glyceraldehyde 3-phosphate + 6-Deoxy-5-ketofructose 1-phosphate (R10049, EC 2.2.1.11). Catalysed by fructose-bisphosphate aldolase / 6-deoxy-5-ketofructose 1-phosphate synthase: MSWH1_0770.
  L-Aspartate 4-semialdehyde + 6-Deoxy-5-ketofructose 1-phosphate <=> 2-Amino-3,7-dideoxy-D-threo-hept-6-ulosonic acid. L-Aspartate 4-semialdehyde + 6-Deoxy-5-ketofructose 1-phosphate <=> 2-Amino-3,7-dideoxy-D-threo-hept-6-ulosonic acid + Hydroxypyruvaldehyde phosphate (R08568, EC 2.2.1.10). Catalysed by fructose-bisphosphate aldolase / 2-amino-3,7-dideoxy-D-threo-hept-6-ulosonate synthase: MSWH1_0053, MSWH1_0299.
  2-Amino-3,7-dideoxy-D-threo-hept-6-ulosonic acid <=> 3-Dehydroquinate. 2-Amino-3,7-dideoxy-D-threo-hept-6-ulosonic acid + H2O + NAD+ <=> 3-Dehydroquinate + Ammonia + NADH + H+ (R08569, EC 1.4.1.24). Catalysed by 3-dehydroquinate synthase II: MSWH1_0052.
  D-Fructose 6-phosphate <=> D-Fructose 1,6-bisphosphate. ADP + D-Fructose 6-phosphate <=> AMP + D-Fructose 1,6-bisphosphate (R05805, EC 2.7.1.146). Catalysed by ADP-dependent phosphofructokinase/glucokinase: MSWH1_2360, MSWH1_2361.
  Sirohydrochlorin <=> Nickel-sirohydrochlorin. Sirohydrochlorin + Nickel(2+) <=> Nickel-sirohydrochlorin + 2 H+ (R11626, EC 4.99.1.11). Catalysed by sirohydrochlorin cobalto/nickelchelatase: MSWH1_2455.
  Nickel-sirohydrochlorin <=> Nickel-sirohydrochlorin a,c-diamide. Nickel-sirohydrochlorin + 2 ATP + 2 L-Glutamine + 2 H2O <=> Nickel-sirohydrochlorin a,c-diamide + 2 ADP + 2 L-Glutamate + 2 Orthophosphate (R11627, EC 6.3.5.12). Catalysed by Ni-sirohydrochlorin a,c-diamide synthase: MSWH1_2459.
  Nickel-sirohydrochlorin a,c-diamide <=> 15,17(3)-Seco-F430-17(3)-acid. ATP + Nickel-sirohydrochlorin a,c-diamide + 3 Reduced acceptor + H2O <=> ADP + Orthophosphate + 15,17(3)-Seco-F430-17(3)-acid + 3 Acceptor (R11628, EC 6.3.3.7). Catalysed by Ni-sirohydrochlorin a,c-diamide reductive cyclase subunit CfbC: MSWH1_2458; Ni-sirohydrochlorin a,c-diamide reductive cyclase subunit CfbD: MSWH1_2457.
  15,17(3)-Seco-F430-17(3)-acid <=> Coenzyme F430. 15,17(3)-Seco-F430-17(3)-acid + ATP <=> Coenzyme F430 + ADP + Orthophosphate (R11629, EC 6.4.1.9). Catalysed by coenzyme F430 synthetase: MSWH1_2456.
  Indole <=> L-Tryptophan. L-Serine + Indole <=> L-Tryptophan + H2O (R00674, EC 4.2.1.20). Catalysed by tryptophan synthase alpha chain: MSWH1_1456; tryptophan synthase beta chain: MSWH1_1457; tryptophan synthase beta chain: MSWH1_0617.
  L-Arginine <=> L-Citrulline. L-Arginine + H2O <=> L-Citrulline + Ammonia (R00552, EC 3.5.3.6). Catalysed by arginine deiminase: MSWH1_2615.
  L-Arginine <=> Agmatine. L-Arginine <=> Agmatine + CO2 (R00566, EC 4.1.1.19). Catalysed by arginine decarboxylase: MSWH1_1426, MSWH1_2378.
  Agmatine <=> Putrescine. Agmatine + H2O <=> Putrescine + Urea (R01157, EC 3.5.3.11). Catalysed by agmatinase: MSWH1_0405.
  Prephenate <=> 3-(4-Hydroxyphenyl)pyruvate. Prephenate + NAD+ <=> 3-(4-Hydroxyphenyl)pyruvate + CO2 + NADH + H+ (R01728, EC 1.3.1.12). Catalysed by prephenate dehydrogenase: MSWH1_0049.
  Isocitrate <=> 2-Oxoglutarate. Isocitrate + NAD+ <=> 2-Oxoglutarate + CO2 + NADH + H+ (R00709, EC 1.1.1.41). Catalysed by isocitrate dehydrogenase (NAD+): MSWH1_2898.
  (S)-Malate <=> Fumarate. (S)-Malate <=> Fumarate + H2O (R01082, EC 4.2.1.2). Catalysed by fumarate hydratase subunit alpha: MSWH1_1938; fumarate hydratase subunit beta: MSWH1_1939.
  D-Glucose 1-phosphate <=> alpha-D-Glucose 6-phosphate (R00959, EC 5.4.2.2). Catalysed by phosphomannomutase / phosphoglucomutase: MSWH1_0168.
  alpha-D-Glucose 6-phosphate <=> beta-D-Glucose 6-phosphate (R02739, EC 5.3.1.9). Catalysed by glucose-6-phosphate isomerase, archaeal: MSWH1_2586.
  alpha-D-Glucose 6-phosphate <=> beta-D-Fructose 6-phosphate (R02740, EC 5.3.1.9). Catalysed by glucose-6-phosphate isomerase, archaeal: MSWH1_2586.
  alpha-D-Glucose 6-phosphate <=> D-Fructose 6-phosphate (R13199, EC 5.3.1.9). Catalysed by glucose-6-phosphate isomerase, archaeal: MSWH1_2586.
  D-Glucose 1-phosphate <=> D-Glucose 6-phosphate (R08639, EC 5.4.2.2). Catalysed by phosphomannomutase / phosphoglucomutase: MSWH1_0168.
  D-Glucose 6-phosphate <=> D-Fructose 6-phosphate (R00771, EC 5.3.1.9). Catalysed by glucose-6-phosphate isomerase, archaeal: MSWH1_2586.
  D-Glucose 6-phosphate <=> 1D-myo-Inositol 3-phosphate (R07324, EC 5.5.1.4). Catalysed by myo-inositol-1-phosphate synthase: MSWH1_1845, MSWH1_3142.
  1D-myo-Inositol 3-phosphate <=> myo-Inositol. 1D-myo-Inositol 3-phosphate + H2O <=> myo-Inositol + Orthophosphate (R01187, EC 3.1.3.25). Catalysed by myo-inositol-1(or 4)-monophosphatase: MSWH1_1525.
  Starch <=> D-Glucose 1-phosphate. Starch + Orthophosphate <=> Amylose + D-Glucose 1-phosphate (R02111, EC 2.4.1.1). Catalysed by glycogen phosphorylase: MSWH1_1340.
  Starch <=> Maltose + Dextrin. Starch <=> Dextrin + Maltose (R02112, EC 3.2.1.1). Catalysed by alpha-amylase: MSWH1_0344; alpha-amylase: MSWH1_0345.
  Maltodextrin <=> Maltose. Maltodextrin + H2O <=> Maltose (R11262, EC 3.2.1.1). Catalysed by alpha-amylase: MSWH1_0344; alpha-amylase: MSWH1_0345.
  alpha,alpha-Trehalose <=> D-Glucose. alpha,alpha-Trehalose + H2O <=> 2 D-Glucose (R00010, EC 3.2.1.28). Catalysed by alpha,alpha-trehalase: MSWH1_2198.
  L-Homoserine <=> O-Succinyl-L-homoserine. Succinyl-CoA + L-Homoserine <=> CoA + O-Succinyl-L-homoserine (R01777, EC 2.3.1.46). Catalysed by homoserine O-acetyltransferase/O-succinyltransferase: MSWH1_1771.
  Succinate <=> Fumarate. Fumarate + Coenzyme M + Coenzyme B <=> Succinate + Coenzyme M 7-mercaptoheptanoylthreonine-phosphate heterodisulfide (R10660, EC 1.3.4.1). Catalysed by fumarate reductase (CoM/CoB) subunit B: MSWH1_0026.
  AMP <=> ADP. ATP + AMP <=> 2 ADP (R00127, EC 2.7.4.3). Catalysed by adenylate kinase: MSWH1_0692; adenylate kinase: MSWH1_0875.
  IMP <=> 1-(5'-Phosphoribosyl)-5-formamido-4-imidazolecarboxamide. IMP + H2O <=> 1-(5'-Phosphoribosyl)-5-formamido-4-imidazolecarboxamide (R01127, EC 3.5.4.10). Catalysed by phosphoribosylaminoimidazolecarboxamide formyltransferase / IMP cyclohydrolase: MSWH1_0374.
  Xanthosine 5'-phosphate <=> Xanthosine. Xanthosine 5'-phosphate + H2O <=> Xanthosine + Orthophosphate (R02719, EC 3.1.3.5). Catalysed by 5'/3'-nucleotidase: MSWH1_3116.
  L-Asparagine <=> L-Aspartate. ATP + L-Aspartate + L-Glutamine + H2O <=> AMP + Diphosphate + L-Asparagine + L-Glutamate (R00578, EC 6.3.5.4). Catalysed by asparagine synthase (glutamine-hydrolysing): MSWH1_1550.
  5-Phosphoribosylamine <=> 5-Phospho-alpha-D-ribose 1-diphosphate. 5-Phosphoribosylamine + Diphosphate + L-Glutamate <=> L-Glutamine + 5-Phospho-alpha-D-ribose 1-diphosphate + H2O (R01072, EC 2.4.2.14). Catalysed by amidophosphoribosyltransferase: MSWH1_0614.
  L-Leucine <=> 4-Methyl-2-oxopentanoate. L-Leucine + 2-Oxoglutarate <=> 4-Methyl-2-oxopentanoate + L-Glutamate (R01090, EC 2.6.1.42). Catalysed by branched-chain amino acid aminotransferase: MSWH1_2944.
  beta-D-Glucose <=> beta-D-Glucose 6-phosphate. beta-D-Glucose + ADP <=> beta-D-Glucose 6-phosphate + AMP (R09086, EC 2.7.1.147). Catalysed by ADP-dependent phosphofructokinase/glucokinase: MSWH1_2360, MSWH1_2361.
  Homoisocitrate <=> 2-Oxoadipate. Homoisocitrate + NAD+ <=> 2-Oxoadipate + CO2 + NADH + H+ (R01934, EC 1.1.1.87). Catalysed by methanogen homoisocitrate dehydrogenase: MSWH1_0829.
  N-Acetylornithine <=> N-Acetyl-L-glutamate 5-semialdehyde. N-Acetylornithine + 2-Oxoglutarate <=> N-Acetyl-L-glutamate 5-semialdehyde + L-Glutamate (R02283, EC 2.6.1.11). Catalysed by acetylornithine/N-succinyldiaminopimelate aminotransferase: MSWH1_3103.
  5-Phosphoribosylamine <=> 5'-Phosphoribosylglycinamide. ATP + 5-Phosphoribosylamine + Glycine <=> ADP + Orthophosphate + 5'-Phosphoribosylglycinamide (R04144, EC 6.3.4.13). Catalysed by phosphoribosylamine---glycine ligase: MSWH1_1028.
  5'-Phosphoribosylglycinamide <=> 5'-Phosphoribosyl-N-formylglycinamide. 10-Formyltetrahydrofolate + 5'-Phosphoribosylglycinamide <=> Tetrahydrofolate + 5'-Phosphoribosyl-N-formylglycinamide (R04325, EC 2.1.2.2). Catalysed by phosphoribosylglycinamide formyltransferase 1: MSWH1_0639.
  5'-Phosphoribosyl-N-formylglycinamide <=> 2-(Formamido)-N1-(5'-phosphoribosyl)acetamidine. ATP + 5'-Phosphoribosyl-N-formylglycinamide + L-Glutamine + H2O <=> ADP + Orthophosphate + 2-(Formamido)-N1-(5'-phosphoribosyl)acetamidine + L-Glutamate (R04463, EC 6.3.5.3). Catalysed by phosphoribosylformylglycinamidine synthase subunit PurS: MSWH1_1551; phosphoribosylformylglycinamidine synthase subunit PurQ / glutaminase: MSWH1_1552; phosphoribosylformylglycinamidine synthase subunit PurL: MSWH1_0343.
  2-(Formamido)-N1-(5'-phosphoribosyl)acetamidine <=> Aminoimidazole ribotide. ATP + 2-(Formamido)-N1-(5'-phosphoribosyl)acetamidine <=> ADP + Orthophosphate + Aminoimidazole ribotide (R04208, EC 6.3.3.1). Catalysed by phosphoribosylformylglycinamidine cyclo-ligase: MSWH1_3091.
  5-Carboxyamino-1-(5-phospho-D-ribosyl)imidazole <=> 1-(5-Phospho-D-ribosyl)-5-amino-4-imidazolecarboxylate (R07405, EC 5.4.99.18). Catalysed by 5-(carboxyamino)imidazole ribonucleotide mutase: MSWH1_2167.
  1-(5-Phospho-D-ribosyl)-5-amino-4-imidazolecarboxylate <=> 1-(5'-Phosphoribosyl)-5-amino-4-(N-succinocarboxamide)-imidazole. ATP + 1-(5-Phospho-D-ribosyl)-5-amino-4-imidazolecarboxylate + L-Aspartate <=> ADP + Orthophosphate + 1-(5'-Phosphoribosyl)-5-amino-4-(N-succinocarboxamide)-imidazole (R04591, EC 6.3.2.6). Catalysed by phosphoribosylaminoimidazole-succinocarboxamide synthase: MSWH1_0837.
  1-(5'-Phosphoribosyl)-5-amino-4-(N-succinocarboxamide)-imidazole <=> 1-(5'-Phosphoribosyl)-5-amino-4-imidazolecarboxamide. 1-(5'-Phosphoribosyl)-5-amino-4-(N-succinocarboxamide)-imidazole <=> Fumarate + 1-(5'-Phosphoribosyl)-5-amino-4-imidazolecarboxamide (R04559, EC 4.3.2.2). Catalysed by adenylosuccinate lyase: MSWH1_2771.
  1-(5'-Phosphoribosyl)-5-amino-4-imidazolecarboxamide <=> 1-(5'-Phosphoribosyl)-5-formamido-4-imidazolecarboxamide. 10-Formyltetrahydrofolate + 1-(5'-Phosphoribosyl)-5-amino-4-imidazolecarboxamide <=> Tetrahydrofolate + 1-(5'-Phosphoribosyl)-5-formamido-4-imidazolecarboxamide (R04560, EC 2.1.2.3). Catalysed by phosphoribosylaminoimidazolecarboxamide formyltransferase / IMP cyclohydrolase: MSWH1_0374.
  1-(5'-Phosphoribosyl)-5-amino-4-imidazolecarboxamide <=> 1-(5'-Phosphoribosyl)-5-formamido-4-imidazolecarboxamide. Formate + ATP + 1-(5'-Phosphoribosyl)-5-amino-4-imidazolecarboxamide <=> ADP + Orthophosphate + 1-(5'-Phosphoribosyl)-5-formamido-4-imidazolecarboxamide (R06975, EC 6.3.4.23). Catalysed by 5-formaminoimidazole-4-carboxamide-1-(beta)-D-ribofuranosyl 5'-monophosphate synthetase: MSWH1_0142, MSWH1_2406.
  Homoisocitrate <=> (Z)-But-1-ene-1,2,4-tricarboxylate. Homoisocitrate <=> (Z)-But-1-ene-1,2,4-tricarboxylate + H2O (R04371, EC 4.2.1.114). Catalysed by methanogen homoaconitase large subunit: MSWH1_0957; methanogen homoaconitase small subunit: MSWH1_0826.
  alpha-D-Glucose <=> alpha-D-Glucose 6-phosphate. alpha-D-Glucose + ADP <=> alpha-D-Glucose 6-phosphate + AMP (R09085, EC 2.7.1.147). Catalysed by ADP-dependent phosphofructokinase/glucokinase: MSWH1_2360, MSWH1_2361.
  UDP-glucose <=> D-Glucose 1-phosphate. UTP + D-Glucose 1-phosphate <=> Diphosphate + UDP-glucose (R00289, EC 2.7.7.9). Catalysed by UTP--glucose-1-phosphate uridylyltransferase: MSWH1_2968.
  D-Fructose <=> D-Fructose 6-phosphate. ATP + D-Fructose <=> ADP + D-Fructose 6-phosphate (R00760, EC 2.7.1.4). Catalysed by fructokinase: MSWH1_1641.

Other genes on the map
  MSWH1_2739: Pyruvate,phosphate dikinase [K01006; EC 2.7.9.1]

Modules complete in this genome
  Valine/isoleucine biosynthesis, pyruvate => valine / 2-oxobutanoate => isoleucine (M00019)
  Tryptophan biosynthesis, chorismate => tryptophan (M00023)
  C10-C20 isoprenoid biosynthesis, bacteria (M00364)
  C10-C20 isoprenoid biosynthesis, archaea (M00365)
  Leucine biosynthesis, 2-oxoisovalerate => 2-oxoisocaproate (M00432)
  C5 isoprenoid biosynthesis, mevalonate pathway, archaea (M00849)
  Heme biosynthesis, archaea, siroheme => heme (M00847)

Related pathways
  Glycolysis / Gluconeogenesis; Citrate cycle (TCA cycle); Pentose phosphate pathway; Ubiquinone and other terpenoid-quinone biosynthesis; Arginine biosynthesis; Purine metabolism; Alanine, aspartate and glutamate metabolism; Glycine, serine and threonine metabolism; Monobactam biosynthesis; Cysteine and methionine metabolism; Valine, leucine and isoleucine degradation; Valine, leucine and isoleucine biosynthesis; Lysine biosynthesis; Carbapenem biosynthesis; Histidine metabolism; Tryptophan metabolism; Phenylalanine, tyrosine and tryptophan biosynthesis; Novobiocin biosynthesis; Starch and sucrose metabolism; Streptomycin biosynthesis; Polyketide sugar unit biosynthesis; Acarbose and validamycin biosynthesis; Glycerophospholipid metabolism; Glyoxylate and dicarboxylate metabolism; Butanoate metabolism; Riboflavin metabolism; Pantothenate and CoA biosynthesis; Porphyrin metabolism; Terpenoid backbone biosynthesis; Biosynthesis of various plant secondary metabolites
